Path2Models BMID000000141996: Selenocompound metabolism
Organism: Shewanella baltica (strain OS223)
14 reactions and 21 genes.
The model assigns no subsystems; reactions are grouped by the KEGG pathway of their KEGG reaction, so a group may be only a fragment of its pathway. Arrows are two-way because the pipeline did not curate directions.

reaction | equation | compartment | EC | gene rule | PMID
MNXR15372_i: Hydrogen selenide:NADP+ oxidoreductase | 2 H(+) + 3 H2O + 3 NADP(+) + hydrogen selenide <=> 5 H(+) + selenous acid + 3 NADPH | intracellular | 1.8.1.2, 1.8.1.9 | Sbal223_2188 | -
MNXR61124_i: R09367 | H(+) + selenous acid + 4 glutathione <=> glutathione disulfide(2-) + 3 H2O + selenodiglutathione(2-) | intracellular | - | - | -
MNXR4805_i: ATP:selenide, water phosphotransferase | H2O + ATP + hydrogen selenide <=> H(+) + selenophosphate + AMP + phosphate | intracellular | 2.7.9.3 | Sbal223_4080 or MetaCyc_GJ6Y_4212_MONOMER | -
MNXR55909_i: selenophosphate:L-seryl-tRNASec selenium transferase | H(+) + phosphate + L-selenocysteinyl-tRNA(Sec) <=> selenophosphate + L-seryl-tRNA(Sec) | intracellular | 2.9.1.1 | Sbal223_0108 or MetaCyc_GJ6Y_112_MONOMER | -
MNXR57189_i: L-selenocysteine selenide-lyase (L-alanine-forming) | H(+) + L-alanine zwitterion + an oxidized electron acceptor + hydrogen selenide <=> AH2 + L-selenocysteine zwitterion | intracellular | 4.4.1.16 | Sbal223_3507 | -
MNXR15849_i: O-phosphorylhomoserine:selenocysteine Se-(3-amino-3-carboxypropyl)transferase | H(+) + O-phosphonato-L-homoserine(2-) + L-selenocysteine zwitterion <=> H(+) + L-selenocystathionine + phosphate | intracellular | 2.5.1.-, 2.5.1.48 | Sbal223_0564 | -
MNXR11613_i: O4-succinyl-L-homoserine:L-selenocysteine Se-(3-amino-3-carboxypropyl)transferase | H(+) + L-selenocystathionine + succinate(2-) <=> L-selenocysteine zwitterion + O-succinyl-L-homoserinate(1-) | intracellular | 2.5.1.48 | Sbal223_0564 | -
MNXR15847_i: Selenocystathionine L-homocysteine-lyase (deaminating) | 2 H(+) + NH4(+) + pyruvate + selenohomocysteine <=> 2 H(+) + L-selenocystathionine + H2O | intracellular | 4.4.1.8 | Sbal223_2452 or MetaCyc_GJ6Y_2542_MONOMER | -
MNXR55908_i: ATP:selenate adenylyltransferase | 2 H(+) + selenic acid + ATP <=> 2 H(+) + diphosphate(3-) + adenosine 5'-phosphoselenate | intracellular | 2.7.7.4 | Sbal223_0954 or Sbal223_0955 or MetaCyc_GJ6Y_977_MONOMER or MetaCyc_GJ6Y_978_MONOMER | -
MNXR59708_i: Selenomethionine:tRNAMet ligase (AMP-forming) | diphosphate(3-) + AMP + Sem-tRNA(Met) <=> L-selenomethionine + ATP + tRNA(Met) | intracellular | 6.1.1.10 | Sbal223_1886 | -
MNXR59707_i: Selenomethionine methanethiol-lyase (deaminating) | NH4(+) + 2-oxobutanoate + methylselenol <=> L-selenomethionine + H2O | intracellular | 4.4.1.1, 4.4.1.11 | Sbal223_0317 or Sbal223_2732 | -
MNXR61122_i: 5-methyltetrahydropteroyltri-L-glutamate:L-selenohomocysteine Se-methyltransferase | 5 H(+) + L-selenomethionine + tetrahydropteroyltri-L-glutamate(4-) <=> 5 H(+) + selenohomocysteine + 5-methyltetrahydropteroyltri-L-glutamate(4-) | intracellular | 2.1.1.13, 2.1.1.14 | Sbal223_0995 or Sbal223_1232 or Sbal223_3572 or MetaCyc_GJ6Y_1264_MONOMER or MetaCyc_GJ6Y_3682_MONOMER | -
MNXR61123_i: Se-methyl-L-selenocysteine methaneselenol-lyase (deaminating; pyruvate-forming) | H2O + Se-methyl-L-selenocysteine zwitterion <=> NH4(+) + pyruvate + methylselenol | intracellular | 4.4.1.16 | Sbal223_3507 | -
MNXR61128_i: methaneselenol:NADP+ oxidoreductase | 2 H2O + 2 NADP(+) + methylselenol <=> 2 H(+) + Methylselenic acid + 2 NADPH | intracellular | 1.8.1.9 | Sbal223_2188 | -